No description (dengxiao01/model_contorl): Glycolysis / Gluconeogenesis
Organism: Bacillus cereus ATCC 14579
4 reactions and 6 genes.
The model file names no subsystems; reactions are grouped by the subsystem or pathway that their identifiers have in BiGG, VMH, KEGG or MetaCyc, so a group may be only a fragment of its pathway.

1. mnxr101040, EC 1.1.1.27, 1.1.1.28
   NADH + H(+) + pyruvate ⇌ (S)-lactate + NAD(+)  (generic compartment 1)
   Genes: ldh1;BC_1924 or ldh2;BC_4870 or ldh3;BC_4996

2. mnxr145952, EC 2.7.1.11
   beta-D-fructose 1,6-bisphosphate + H(+) + ADP ⇌ beta-D-fructose 6-phosphate + ATP  (generic compartment 1)
   Genes: pfkA;BC_4600

3. mnxr146574, EC 5.3.1.1
   D-glyceraldehyde 3-phosphate ⇌ dihydroxyacetone phosphate  (generic compartment 1)
   Genes: tpiA;BC_5137

4. mnxr97932, EC 4.2.1.11
   (2R)-2-phosphoglycerate ⇌ phosphoenolpyruvate + H2O  (generic compartment 1)
   Genes: eno;BC_5135